Path2Models BMID000000140592: Pentose and glucuronate interconversions
Organism: Roseburia hominis (strain DSM 16839 / NCIMB 14029 / A2-183)
17 reactions and 21 genes.
The model assigns no subsystems; reactions are grouped by the KEGG pathway of their KEGG reaction, so a group may be only a fragment of its pathway. Arrows are two-way because the pipeline did not curate directions.

reaction | equation | compartment | EC | gene rule | PMID
D-Ribulose-5-phosphate 3-epimerase | D-xylulose 5-phosphate(2-) ⇌ D-ribulose 5-phosphate(2-) | intracellular | 5.1.3.1 | rpe or MetaCyc_GHYQ_2025_MONOMER | -
beta-D-glucuronoside glucuronosohydrolase | acceptor beta-D-glucuronoside + H2O ⇌ D-glucopyranuronate + a primary alcohol | intracellular | 3.2.1.31 | uidA | -
D-glucuronate aldose-ketose-isomerase | D-glucopyranuronate ⇌ D-fructuronate | intracellular | 5.3.1.12 | uxaC | -
D-Mannonate:NAD+ 5-oxidoreductase | H(+) + NADH(2-) + D-fructuronate ⇌ D-mannonate + NAD(+) | intracellular | 1.1.1.57 | RHOM_RS01190 | -
D-mannonate hydro-lyase | H2O + 2-dehydro-3-deoxy-D-gluconate ⇌ D-mannonate | intracellular | 4.2.1.8 | uxuA or uxuA or MetaCyc_GHYQ_1667_MONOMER or MetaCyc_GHYQ_245_MONOMER or MetaCyc_GHYQ_777_MONOMER | -
UDP-glucose:NAD+ 6-oxidoreductase | H2O + UDP-D-glucose(2-) + 2 NAD(+) ⇌ 3 H(+) + 2 NADH(2-) + UDP-alpha-D-glucuronate(3-) | intracellular | 1.1.1.22 | RHOM_RS03105 | -
D-Altronate:NAD+ 3-oxidoreductase | H(+) + NADH(2-) + D-Tagaturonate ⇌ D-altronate + NAD(+) | intracellular | 1.1.1.57, 1.1.1.58 | RHOM_RS08010 | -
D-altronate hydro-lyase (2-dehydro-3-deoxy-D-gluconate-forming) | H2O + 2-dehydro-3-deoxy-D-gluconate ⇌ D-altronate | intracellular | 4.2.1.7 | RHOM_RS08005 or MetaCyc_GHYQ_1667_MONOMER | -
2-Dehydro-3-deoxy-D-gluconate:NAD+ 5-oxidoreductase | H(+) + NADH(2-) + 3-deoxy-D-glycero-hexo-2,5-diulosonate ⇌ 2-dehydro-3-deoxy-D-gluconate + NAD(+) | intracellular | 1.1.1.125, 1.1.1.127 | - | -
L-Arabinose aldose-ketose-isomerase | L-arabinopyranose ⇌ L-Ribulose | intracellular | 5.3.1.4 | araA | -
L-ribulose-5-phosphate 4-epimerase | D-xylulose 5-phosphate(2-) ⇌ L-ribulose 5-phosphate(2-) | intracellular | 5.1.3.4 | RHOM_RS05925 or MetaCyc_GHYQ_1242_MONOMER | -
ATP:D-xylulose 5-phosphotransferase | H(+) + D-xylulose 5-phosphate(2-) + ADP ⇌ ATP + D-Xylulose | intracellular | 2.7.1.17 | xylB | -
D-Galacturonate aldose-ketose-isomerase | D-Tagaturonate ⇌ alpha-D-galacturonate | intracellular | 5.3.1.12 | uxaC | -
Pectin pectylhydrolase | H2O + a pectin ⇌ methanol + Pectate | intracellular | 3.1.1.11 | RHOM_RS14405 | -
5-Dehydro-4-deoxy-D-glucuronate ketol-isomerase | 5-dehydro-4-deoxy-D-glucuronate ⇌ 3-deoxy-D-glycero-hexo-2,5-diulosonate | intracellular | 5.3.1.17 | kduI or MetaCyc_GHYQ_1672_MONOMER | -
ATP:L-xylulose 1-phosphotransferase | ATP + L-Xylulose ⇌ ADP + L-Xylulose 1-phosphate | intracellular | 2.7.1.5 | rhaB | -
L-xylulose 1-phosphate glycolaldehyde-lyase (glycerone-phosphate-forming) | H(+) + glycolaldehyde + glycerone phosphate ⇌ L-Xylulose 1-phosphate | intracellular | 4.1.2.19 | rhaD | -

Genes: rpe, MetaCyc_GHYQ_2025_MONOMER, uidA, araA, RHOM_RS05925, MetaCyc_GHYQ_1242_MONOMER, xylB, RHOM_RS03105, uxaC, RHOM_RS01190, uxuA, MetaCyc_GHYQ_1667_MONOMER, MetaCyc_GHYQ_245_MONOMER, MetaCyc_GHYQ_777_MONOMER, RHOM_RS08005, RHOM_RS08010, RHOM_RS14405, kduI, MetaCyc_GHYQ_1672_MONOMER, rhaB, rhaD